Pentose and glucuronate interconversions in Enterococcus faecium EnGen0321
Subsystem of AGORA2 Enterococcus faecium EnGen0321, a genome-scale metabolic model of Enterococcus faecium EnGen0321, version 2.01. It holds 23 reactions and 34 genes.

reaction | equation | compartment | EC | gene rule | PMID
ABNTHL: D-Arabinonate hydro-lyase | D-Arabinonate ⇌ 2-Dehydro-3-deoxy-D-xylonate + Water | cytosol | - | WP_002287570.1 | -
ABTOXy: L-arabinitol:NADP oxidoreductase | L-arabinitol + Nicotinamide adenine dinucleotide phosphate ⇌ L-arabinose + proton + Nicotinamide adenine dinucleotide phosphate - reduced | cytosol | 1.1.1.21 | UKM_RS18065 | -
ARAI: L-arabinose isomerase | L-arabinose ⇌ L-Ribulose | cytosol | 5.3.1.4 | (UKM_RS07330 or araA [WP_002287282.1]) or (manA [WP_002294110.1] or UKM_RS07255) | -
ALTRH: altronate hydrolase | D-Altronate → 2-Dehydro-3-deoxy-D-gluconate + Water | cytosol | 4.2.1.7 | E6A31_RS12030 [WP_002286002.1] | -
DDGLK: 2-dehydro-3-deoxygluconokinase | 2-Dehydro-3-deoxy-D-gluconate + ATP → 2-Dehydro-3-deoxy-D-gluconate 6-phosphate + ADP + proton | cytosol | 2.7.1.178, 2.7.1.45 | UKM_RS18105 | -
DGC3D2: 2-deoxy-D-gluconate 3-dehydrogenase | 2-Dehydro-3-deoxy-D-gluconate + Nicotinamide adenine dinucleotide ⇌ 2,5-Diketo-3-deoxy-D-gluconate + proton + Nicotinamide adenine dinucleotide - reduced | cytosol | - | UKM_RS09645 | -
DOGDH: 2-deoxy-D-gluconate 3-dehydrogenase | 2-Deoxy-D-gluconate + Nicotinamide adenine dinucleotide ⇌ 3-Dehydro-2-deoxy-D-gluconate + proton + Nicotinamide adenine dinucleotide - reduced | cytosol | - | UKM_RS09645 | -
GDPGALP: GDP-L-galactose phosphorylase | hydrogenphosphate + GDP-L-galactose ⇌ D-galactopyranose 1-phosphate + GDP + proton | cytosol | - | WP_002294414.1 | -
GLCNOR: D-Gluconate:NAD+ 5-oxidoreductase | D-gluconate + Nicotinamide adenine dinucleotide ⇌ 5-Dehydro-D-gluconate + proton + Nicotinamide adenine dinucleotide - reduced | cytosol | - | E6A31_RS01095 [WP_033582433.1] | -
GLHAH: D-Galactono-1,4-lactone hydroxyacylhydrolase | gamma-D-Galactonolactone + Water ⇌ D-Galactonate + proton | cytosol | - | pth [WP_002287401.1] | -
GLRNTPT: ATP:D-galacturonate 1-phosphotransferase | ATP + D-Galacturonate ⇌ ADP + D-Galacturonate 1-phosphate | cytosol | - | udk [WP_002289751.1] | -
GUI1: glucuronate isomerase (D-glucuronate) | D-glucuronate ⇌ D-Fructuronate | cytosol | 5.3.1.12 | uxaC [WP_002303177.1] or UKM_RS11770 | -
MANAO: Mannonate oxidoreductase | D-Mannonate + Nicotinamide adenine dinucleotide ⇌ D-Fructuronate + proton + Nicotinamide adenine dinucleotide - reduced | cytosol | 1.1.1.57 | UKM_RS16265 | -
GUI2: glucuronate isomerase (D-galacturonate) | D-Galacturonate ⇌ D-Tagaturonate | cytosol | 5.3.1.12 | uxaC [WP_002303177.1] or UKM_RS11770 | -
TAGURr: tagaturonate reductase | D-Altronate + Nicotinamide adenine dinucleotide ⇌ proton + Nicotinamide adenine dinucleotide - reduced + D-Tagaturonate | cytosol | 1.1.1.58 | UKM_RS11780 | -
MNNH: D-mannonate hydrolyase | D-Mannonate → 2-Dehydro-3-deoxy-D-gluconate + Water | cytosol | 4.2.1.8 | UKM_RS15980 or uxuA [WP_002296654.1] or UKM_RS16270 or uxuA [WP_002303246.1] | -
RB5PE: L-ribulose-5-phosphate 3-epimerase | L-Ribulose 5-phosphate ⇌ L-Xylulose 5-phosphate | cytosol | 5.1.3.22, 5.-.-.- | 1158650.3.2013_38.peg or 1158650.3.2762_38.peg | -
RBP4E: L-ribulose-phosphate 4-epimerase | L-Ribulose 5-phosphate ⇌ D-xylulose 5-phosphate(2-) | cytosol | 5.1.3.4 | UKM_RS18220 or E6A31_RS10670 [WP_002287284.1] or UKM_RS07335 or UKM_RS08755 | -
UCPGPT: UDP galactose:undecaprenyl-phosphate galactose phosphotransferase | Undecaprenyl phosphate + UDP-D-galactose(2-) ⇌ alpha-D-Galactosyl-diphosphoundecaprenol + UMP | cytosol | - | UKM_RS14305 or UKM_RS12540 | -
UDPAE: UDP-L-arabinose 4-epimerase | UDP-L-arabinose ⇌ UDP-alpha-D-xylose(2-) | cytosol | - | WP_002289253.1 or E6A31_RS06845 [WP_002287767.1] | -
UDPG46HL: UDP-glucose 4,6-hydro-lyase (UDP-4-dehydro-6-deoxy-D-glucose-forming) | UDPglucose ⇌ Water + UDP-4-dehydro-6-deoxy-D-glucose | cytosol | - | UKM_RS16270 or uxuA [WP_002303246.1] or UKM_RS15980 or uxuA [WP_002296654.1] | -
UDPGDr: UDPglucoseNAD+ oxidoreductase | Water + 2 Nicotinamide adenine dinucleotide + UDPglucose ⇌ 3 proton + 2 Nicotinamide adenine dinucleotide - reduced + UDP-D-glucuronate | cytosol | 1.1.1.22 | WP_002312259.1 or UKM_RS14310 | -
XYLI1: xylose isomerase | aldehydo-D-xylose ⇌ D-xylulose | cytosol | 5.3.1.5 | E6A31_RS08105 [WP_002288574.1] or UKM_RS14870 | -